One subsystem of iCN718 strain model 400667.7, a genome-scale metabolic model of Acinetobacter baumannii strain 400667.7: 4 reactions and 16 genes.

- Acetyl-CoA + ATP C10H12N5O13P3 + Bicarbonate → ADP C10H12N5O10P2 + H+ + Malonyl CoA C24H33N7O19P3S + Phosphate in the cytosol. Acetyl-CoA carboxylase (EC 6.4.1.2), encoded by (ABAYE0614 or ABAYE1537 or ABAYE1538 or ABAYE3153) and (ABAYE1537 or ABAYE2291 or ABAYE2438).
- Acyl carrier protein + Malonyl CoA C24H33N7O19P3S → Coenzyme A + Malonyl-[acyl-carrier protein] in the cytosol. Malonyl-CoA-ACP transacylase (EC 2.3.1.-, 2.3.1.0, 2.3.1.39), encoded by ABAYE2227 or ABAYE2993.
- Acyl carrier protein + Acetyl-CoA → Acetyl-ACP + Coenzyme A in the cytosol. Acetyl-CoA ACP transacylase (EC 2.3.1.-, 2.3.1.179, 2.3.1.180), encoded by ABAYE2562.
- Acyl carrier protein + Propanoyl-CoA → Coenzyme A + Propanoyl-ACP in the cytosol. PPACO, encoded by ABAYE1514 or ABAYE1706 or ABAYE2246 or (ABAYE2992 and ABAYE3250 and ABAYE2951 and ABAYE2562 and ABAYE1586).

Subsystem: Fatty acid biosynthesis